A KEGG organism pathway
Organism: Cereibacter sphaeroides KD131 (Prokaryotes > Bacteria > Alphaproteobacteria > Cereibacter)
Projected from a reference pathway through KEGG orthologs, so not all of it need apply to this organism.

Reaction sequence 1
1) Pyruvate => (S)-2-Acetolactate. (S)-2-Acetolactate + CO2 <=> 2 Pyruvate (R00226, EC 2.2.1.6). Catalysed by acetolactate synthase I/II/III large subunit: RSKD131_0948, RSKD131_4310, RSKD131_4355; acetolactate synthase I/III small subunit: RSKD131_0947.
2) (S)-2-Acetolactate <=> 3-Hydroxy-3-methyl-2-oxobutanoic acid (R05071, EC 1.1.1.86). Catalysed by ketol-acid reductoisomerase: RSKD131_0175.
3) 3-Hydroxy-3-methyl-2-oxobutanoic acid => (R)-2,3-Dihydroxy-3-methylbutanoate. (R)-2,3-Dihydroxy-3-methylbutanoate + NADP+ <=> 3-Hydroxy-3-methyl-2-oxobutanoic acid + NADPH + H+ (R04440, EC 1.1.1.86). Catalysed by ketol-acid reductoisomerase: RSKD131_0175.
- Alternative to steps 2-3: (S)-2-Acetolactate => (R)-2,3-Dihydroxy-3-methylbutanoate. (R)-2,3-Dihydroxy-3-methylbutanoate + NADP+ <=> (S)-2-Acetolactate + NADPH + H+ (R04439, EC 1.1.1.86). Catalysed by ketol-acid reductoisomerase: RSKD131_0175.
4) (R)-2,3-Dihydroxy-3-methylbutanoate => 3-Methyl-2-oxobutanoic acid. (R)-2,3-Dihydroxy-3-methylbutanoate <=> 3-Methyl-2-oxobutanoic acid + H2O (R04441, EC 4.2.1.9). Catalysed by dihydroxy-acid dehydratase: RSKD131_3249.
5) 3-Methyl-2-oxobutanoic acid <=> L-Valine. L-Valine + 2-Oxoglutarate <=> 3-Methyl-2-oxobutanoic acid + L-Glutamate (R01214, EC 2.6.1.42). Catalysed by branched-chain amino acid aminotransferase: RSKD131_0532, RSKD131_2536, RSKD131_2613.
6) New starting compound: 2-Oxobutanoate => (S)-2-Aceto-2-hydroxybutanoate. Pyruvate + 2-Oxobutanoate <=> (S)-2-Aceto-2-hydroxybutanoate + CO2 (R08648, EC 2.2.1.6). Catalysed by acetolactate synthase I/II/III large subunit: RSKD131_0948, RSKD131_4310, RSKD131_4355; acetolactate synthase I/III small subunit: RSKD131_0947.
7) (S)-2-Aceto-2-hydroxybutanoate <=> (R)-3-Hydroxy-3-methyl-2-oxopentanoate (R05069, EC 1.1.1.86). Catalysed by ketol-acid reductoisomerase: RSKD131_0175.
8) (R)-3-Hydroxy-3-methyl-2-oxopentanoate => (R)-2,3-Dihydroxy-3-methylpentanoate. (R)-2,3-Dihydroxy-3-methylpentanoate + NADP+ <=> (R)-3-Hydroxy-3-methyl-2-oxopentanoate + NADPH + H+ (R05068, EC 1.1.1.86). Catalysed by ketol-acid reductoisomerase: RSKD131_0175.
9) (R)-2,3-Dihydroxy-3-methylpentanoate => (S)-3-Methyl-2-oxopentanoic acid. (R)-2,3-Dihydroxy-3-methylpentanoate <=> (S)-3-Methyl-2-oxopentanoic acid + H2O (R05070, EC 4.2.1.9). Catalysed by dihydroxy-acid dehydratase: RSKD131_3249.
10) (S)-3-Methyl-2-oxopentanoic acid <=> L-Isoleucine. L-Isoleucine + 2-Oxoglutarate <=> (S)-3-Methyl-2-oxopentanoic acid + L-Glutamate (R02199, EC 2.6.1.42). Catalysed by branched-chain amino acid aminotransferase: RSKD131_0532, RSKD131_2536, RSKD131_2613.

Reaction sequence 2
1) L-Aspartate => 4-Phospho-L-aspartate. ATP + L-Aspartate <=> ADP + 4-Phospho-L-aspartate (R00480, EC 2.7.2.4). Catalysed by aspartate kinase: RSKD131_0157.
2) 4-Phospho-L-aspartate => L-Aspartate 4-semialdehyde. L-Aspartate 4-semialdehyde + Orthophosphate + NADP+ <=> 4-Phospho-L-aspartate + NADPH + H+ (R02291, EC 1.2.1.11). Catalysed by aspartate-semialdehyde dehydrogenase: RSKD131_2775.
3) L-Aspartate 4-semialdehyde => (2S,4S)-4-Hydroxy-2,3,4,5-tetrahydrodipicolinate. L-Aspartate 4-semialdehyde + Pyruvate <=> (2S,4S)-4-Hydroxy-2,3,4,5-tetrahydrodipicolinate + H2O (R10147, EC 4.3.3.7). Catalysed by 4-hydroxy-tetrahydrodipicolinate synthase: RSKD131_2254, RSKD131_3573, RSKD131_3622.
4) (2S,4S)-4-Hydroxy-2,3,4,5-tetrahydrodipicolinate => 2,3,4,5-Tetrahydrodipicolinate. 2,3,4,5-Tetrahydrodipicolinate + NAD+ + H2O <=> (2S,4S)-4-Hydroxy-2,3,4,5-tetrahydrodipicolinate + NADH + H+ (R04198, EC 1.17.1.8). Catalysed by 4-hydroxy-tetrahydrodipicolinate reductase: RSKD131_2502. Alternatively: 2,3,4,5-Tetrahydrodipicolinate + NADP+ + H2O <=> (2S,4S)-4-Hydroxy-2,3,4,5-tetrahydrodipicolinate + NADPH + H+ (R04199, EC 1.17.1.8). Catalysed by 4-hydroxy-tetrahydrodipicolinate reductase: RSKD131_2502.
5) 2,3,4,5-Tetrahydrodipicolinate => N-Succinyl-2-L-amino-6-oxoheptanedioate. Succinyl-CoA + 2,3,4,5-Tetrahydrodipicolinate + H2O <=> CoA + N-Succinyl-2-L-amino-6-oxoheptanedioate (R04365, EC 2.3.1.117). Catalysed by 2,3,4,5-tetrahydropyridine-2,6-dicarboxylate N-succinyltransferase: RSKD131_2527.
6) N-Succinyl-2-L-amino-6-oxoheptanedioate => N-Succinyl-LL-2,6-diaminoheptanedioate. N-Succinyl-LL-2,6-diaminoheptanedioate + 2-Oxoglutarate <=> N-Succinyl-2-L-amino-6-oxoheptanedioate + L-Glutamate (R04475, EC 2.6.1.17). Catalysed by acetylornithine/N-succinyldiaminopimelate aminotransferase: RSKD131_0311.
7) N-Succinyl-LL-2,6-diaminoheptanedioate => LL-2,6-Diaminoheptanedioate. N-Succinyl-LL-2,6-diaminoheptanedioate + H2O <=> Succinate + LL-2,6-Diaminoheptanedioate (R02734, EC 3.5.1.18). Catalysed by succinyl-diaminopimelate desuccinylase: RSKD131_0057, RSKD131_2524, RSKD131_3930.
8) LL-2,6-Diaminoheptanedioate <=> meso-2,6-Diaminoheptanedioate (R02735, EC 5.1.1.7). Catalysed by diaminopimelate epimerase: RSKD131_2310.
9) meso-2,6-Diaminoheptanedioate => L-Lysine. meso-2,6-Diaminoheptanedioate <=> L-Lysine + CO2 (R00451, EC 4.1.1.20). Catalysed by diaminopimelate decarboxylase: RSKD131_2088.

Reaction sequence 3
1) 5-Phospho-alpha-D-ribose 1-diphosphate => 1-(5-Phospho-D-ribosyl)-ATP. 1-(5-Phospho-D-ribosyl)-ATP + Diphosphate <=> ATP + 5-Phospho-alpha-D-ribose 1-diphosphate (R01071, EC 2.4.2.17). Catalysed by ATP phosphoribosyltransferase: RSKD131_3717; ATP phosphoribosyltransferase regulatory subunit: RSKD131_3718.
2) 1-(5-Phospho-D-ribosyl)-ATP => Phosphoribosyl-AMP. 1-(5-Phospho-D-ribosyl)-ATP + H2O <=> Phosphoribosyl-AMP + Diphosphate (R04035, EC 3.6.1.31). Catalysed by phosphoribosyl-ATP pyrophosphohydrolase: RSKD131_0560.
3) Phosphoribosyl-AMP => 5-(5-Phospho-D-ribosylaminoformimino)-1-(5-phosphoribosyl)-imidazole-4-carboxamide. Phosphoribosyl-AMP + H2O <=> 5-(5-Phospho-D-ribosylaminoformimino)-1-(5-phosphoribosyl)-imidazole-4-carboxamide (R04037, EC 3.5.4.19). Catalysed by phosphoribosyl-AMP cyclohydrolase: RSKD131_0938.
4) 5-(5-Phospho-D-ribosylaminoformimino)-1-(5-phosphoribosyl)-imidazole-4-carboxamide <=> N-(5'-Phospho-D-1'-ribulosylformimino)-5-amino-1-(5''-phospho-D-ribosyl)-4-imidazolecarboxamide (R04640, EC 5.3.1.16). Catalysed by phosphoribosylformimino-5-aminoimidazole carboxamide ribotide isomerase: RSKD131_0562.
5) N-(5'-Phospho-D-1'-ribulosylformimino)-5-amino-1-(5''-phospho-D-ribosyl)-4-imidazolecarboxamide => D-erythro-1-(Imidazol-4-yl)glycerol 3-phosphate. N-(5'-Phospho-D-1'-ribulosylformimino)-5-amino-1-(5''-phospho-D-ribosyl)-4-imidazolecarboxamide + L-Glutamine <=> D-erythro-1-(Imidazol-4-yl)glycerol 3-phosphate + 1-(5'-Phosphoribosyl)-5-amino-4-imidazolecarboxamide + L-Glutamate (R04558, EC 4.3.2.10). Catalysed by imidazole glycerol-phosphate synthase subunit HisF: RSKD131_0561; imidazole glycerol-phosphate synthase subunit HisH: RSKD131_0564.
6) D-erythro-1-(Imidazol-4-yl)glycerol 3-phosphate => 3-(Imidazol-4-yl)-2-oxopropyl phosphate. D-erythro-1-(Imidazol-4-yl)glycerol 3-phosphate <=> 3-(Imidazol-4-yl)-2-oxopropyl phosphate + H2O (R03457, EC 4.2.1.19). Catalysed by imidazoleglycerol-phosphate dehydratase: RSKD131_0565.
7) 3-(Imidazol-4-yl)-2-oxopropyl phosphate => L-Histidinol phosphate. L-Histidinol phosphate + 2-Oxoglutarate <=> 3-(Imidazol-4-yl)-2-oxopropyl phosphate + L-Glutamate (R03243, EC 2.6.1.9). Catalysed by histidinol-phosphate aminotransferase: RSKD131_0286, RSKD131_0607.
8) L-Histidinol phosphate => L-Histidinol. L-Histidinol phosphate + H2O <=> L-Histidinol + Orthophosphate (R03013, EC 3.1.3.15). Catalysed by histidinol-phosphatase: RSKD131_2834.
9) L-Histidinol => L-Histidinal. L-Histidinol + NAD+ <=> L-Histidinal + NADH + H+ (R03012, EC 1.1.1.23). Catalysed by histidinol dehydrogenase: RSKD131_0466, RSKD131_1986.
10) L-Histidinal => L-Histidine. L-Histidinal + H2O + NAD+ <=> L-Histidine + NADH + H+ (R01163, EC 1.1.1.23). Catalysed by histidinol dehydrogenase: RSKD131_0466, RSKD131_1986.

Reaction sequence 4
1) Phosphoenolpyruvate + D-Erythrose 4-phosphate => 2-Dehydro-3-deoxy-D-arabino-heptonate 7-phosphate. Phosphoenolpyruvate + D-Erythrose 4-phosphate + H2O <=> 2-Dehydro-3-deoxy-D-arabino-heptonate 7-phosphate + Orthophosphate (R01826, EC 2.5.1.54). Catalysed by 3-deoxy-7-phosphoheptulonate synthase: RSKD131_1239.
2) 2-Dehydro-3-deoxy-D-arabino-heptonate 7-phosphate => 3-Dehydroquinate. 2-Dehydro-3-deoxy-D-arabino-heptonate 7-phosphate <=> 3-Dehydroquinate + Orthophosphate (R03083, EC 4.2.3.4). Catalysed by 3-dehydroquinate synthase: RSKD131_1146.
3) 3-Dehydroquinate => 3-Dehydroshikimate. 3-Dehydroquinate <=> 3-Dehydroshikimate + H2O (R03084, EC 4.2.1.10). Catalysed by 3-dehydroquinate dehydratase II: RSKD131_3541.
4) 3-Dehydroshikimate => Shikimate. Shikimate + NADP+ <=> 3-Dehydroshikimate + NADPH + H+ (R02413, EC 1.1.1.25). Catalysed by shikimate dehydrogenase: RSKD131_2632.
5) Shikimate => Shikimate 3-phosphate. ATP + Shikimate <=> ADP + Shikimate 3-phosphate (R02412, EC 2.7.1.71). Catalysed by shikimate kinase: RSKD131_1147.
6) Shikimate 3-phosphate => 5-O-(1-Carboxyvinyl)-3-phosphoshikimate. Phosphoenolpyruvate + Shikimate 3-phosphate <=> Orthophosphate + 5-O-(1-Carboxyvinyl)-3-phosphoshikimate (R03460, EC 2.5.1.19). Catalysed by 3-phosphoshikimate 1-carboxyvinyltransferase: RSKD131_3763.
7) 5-O-(1-Carboxyvinyl)-3-phosphoshikimate => Chorismate. 5-O-(1-Carboxyvinyl)-3-phosphoshikimate <=> Chorismate + Orthophosphate (R01714, EC 4.2.3.5). Catalysed by chorismate synthase: RSKD131_2788.

Reaction sequence 5
1) Chorismate => Anthranilate. Chorismate + Ammonia <=> Anthranilate + Pyruvate + H2O (R00985, EC 4.1.3.27). Catalysed by anthranilate synthase component I: RSKD131_0306; anthranilate synthase component II: RSKD131_0304. Alternatively: Chorismate + L-Glutamine <=> Anthranilate + Pyruvate + L-Glutamate (R00986, EC 4.1.3.27). Catalysed by anthranilate synthase component I: RSKD131_0306; anthranilate synthase component II: RSKD131_0304.
2) Anthranilate => N-(5-Phospho-D-ribosyl)anthranilate. N-(5-Phospho-D-ribosyl)anthranilate + Diphosphate <=> Anthranilate + 5-Phospho-alpha-D-ribose 1-diphosphate (R01073, EC 2.4.2.18). Catalysed by anthranilate phosphoribosyltransferase: RSKD131_0303.
3) N-(5-Phospho-D-ribosyl)anthranilate <=> 1-(2-Carboxyphenylamino)-1-deoxy-D-ribulose 5-phosphate (R03509, EC 5.3.1.24). Catalysed by phosphoribosylanthranilate isomerase: RSKD131_3758.
4) 1-(2-Carboxyphenylamino)-1-deoxy-D-ribulose 5-phosphate => Indoleglycerol phosphate. 1-(2-Carboxyphenylamino)-1-deoxy-D-ribulose 5-phosphate <=> Indoleglycerol phosphate + CO2 + H2O (R03508, EC 4.1.1.48). Catalysed by indole-3-glycerol phosphate synthase: RSKD131_0302.
5) Indoleglycerol phosphate => L-Tryptophan. L-Serine + Indoleglycerol phosphate <=> L-Tryptophan + D-Glyceraldehyde 3-phosphate + H2O (R02722, EC 4.2.1.20). Catalysed by tryptophan synthase alpha chain: RSKD131_2198; tryptophan synthase beta chain: RSKD131_3756; tryptophan synthase beta chain: RSKD131_2907.

Reaction sequence 6
1) L-Glutamate => N-Acetyl-L-glutamate. Acetyl-CoA + L-Glutamate <=> CoA + N-Acetyl-L-glutamate (R00259, EC 2.3.1.1). Catalysed by amino-acid N-acetyltransferase: RSKD131_1053; glutamate N-acetyltransferase / amino-acid N-acetyltransferase: RSKD131_2563.
2) N-Acetyl-L-glutamate => N-Acetyl-L-glutamate 5-phosphate. ATP + N-Acetyl-L-glutamate <=> ADP + N-Acetyl-L-glutamate 5-phosphate (R02649, EC 2.7.2.8). Catalysed by acetylglutamate kinase: RSKD131_2462.
3) N-Acetyl-L-glutamate 5-phosphate => N-Acetyl-L-glutamate 5-semialdehyde. N-Acetyl-L-glutamate 5-semialdehyde + Orthophosphate + NADP+ <=> N-Acetyl-L-glutamate 5-phosphate + NADPH + H+ (R03443, EC 1.2.1.38). Catalysed by N-acetyl-gamma-glutamyl-phosphate reductase: RSKD131_1266.
4) N-Acetyl-L-glutamate 5-semialdehyde => N-Acetylornithine. N-Acetylornithine + 2-Oxoglutarate <=> N-Acetyl-L-glutamate 5-semialdehyde + L-Glutamate (R02283, EC 2.6.1.11). Catalysed by acetylornithine/N-succinyldiaminopimelate aminotransferase: RSKD131_0311.
5) N-Acetylornithine => L-Ornithine. N-Acetylornithine + H2O <=> Acetate + L-Ornithine (R00669, EC 3.5.1.16). Catalysed by acetylornithine deacetylase: RSKD131_1560. Alternatively: N-Acetylornithine + L-Glutamate <=> L-Ornithine + N-Acetyl-L-glutamate (R02282, EC 2.3.1.35). Catalysed by glutamate N-acetyltransferase / amino-acid N-acetyltransferase: RSKD131_2563.

Reaction sequence 7
1) Glycerone phosphate <=> D-Glyceraldehyde 3-phosphate. D-Glyceraldehyde 3-phosphate <=> Glycerone phosphate (R01015, EC 5.3.1.1). Catalysed by triosephosphate isomerase (TIM): RSKD131_0259.
2) D-Glyceraldehyde 3-phosphate <=> 3-Phospho-D-glyceroyl phosphate. D-Glyceraldehyde 3-phosphate + Orthophosphate + NAD+ <=> 3-Phospho-D-glyceroyl phosphate + NADH + H+ (R01061, EC 1.2.1.12). Catalysed by glyceraldehyde 3-phosphate dehydrogenase (phosphorylating): RSKD131_1280, RSKD131_3444.
3) 3-Phospho-D-glyceroyl phosphate <=> 3-Phospho-D-glycerate. ATP + 3-Phospho-D-glycerate <=> ADP + 3-Phospho-D-glyceroyl phosphate (R01512, EC 2.7.2.3). Catalysed by phosphoglycerate kinase: RSKD131_0804.
4) 3-Phospho-D-glycerate <=> 2-Phospho-D-glycerate. 2-Phospho-D-glycerate <=> 3-Phospho-D-glycerate (R01518, EC 5.4.2.12). Catalysed by 2,3-bisphosphoglycerate-independent phosphoglycerate mutase: RSKD131_2308.
5) 2-Phospho-D-glycerate <=> Phosphoenolpyruvate. 2-Phospho-D-glycerate <=> Phosphoenolpyruvate + H2O (R00658, EC 4.2.1.11). Catalysed by enolase 1/2/3: RSKD131_0811.
6) Phosphoenolpyruvate => Pyruvate. ATP + Pyruvate <=> ADP + Phosphoenolpyruvate (R00200, EC 2.7.1.40). Catalysed by pyruvate kinase: RSKD131_0066, RSKD131_0156.

Reaction sequence 8
1) D-Fructose 6-phosphate + D-Glyceraldehyde 3-phosphate <=> D-Erythrose 4-phosphate + D-Xylulose 5-phosphate (R01067, EC 2.2.1.1). Catalysed by transketolase: RSKD131_1277, RSKD131_3443, RSKD131_4322, RSKD131_4323.
2) D-Erythrose 4-phosphate + D-Fructose 6-phosphate <=> Sedoheptulose 7-phosphate + D-Glyceraldehyde 3-phosphate. Sedoheptulose 7-phosphate + D-Glyceraldehyde 3-phosphate <=> D-Erythrose 4-phosphate + D-Fructose 6-phosphate (R08575, EC 2.2.1.2). Catalysed by transaldolase: RSKD131_1899.
3) Sedoheptulose 7-phosphate + D-Glyceraldehyde 3-phosphate <=> D-Ribose 5-phosphate + D-Xylulose 5-phosphate (R01641, EC 2.2.1.1). Catalysed by transketolase: RSKD131_1277, RSKD131_3443, RSKD131_4322, RSKD131_4323.
4) D-Xylulose 5-phosphate <=> D-Ribulose 5-phosphate. D-Ribulose 5-phosphate <=> D-Xylulose 5-phosphate (R01529, EC 5.1.3.1). Catalysed by ribulose-phosphate 3-epimerase: RSKD131_1094.
5) D-Ribulose 5-phosphate <=> D-Ribose 5-phosphate. D-Ribose 5-phosphate <=> D-Ribulose 5-phosphate (R01056, EC 5.3.1.6). Catalysed by ribose 5-phosphate isomerase A: RSKD131_1688.

Reaction sequence 9
1) 3-Phospho-D-glycerate <=> 3-Phosphonooxypyruvate. 3-Phospho-D-glycerate + NAD+ <=> 3-Phosphonooxypyruvate + NADH + H+ (R01513, EC 1.1.1.95). Catalysed by D-3-phosphoglycerate dehydrogenase / 2-oxoglutarate reductase: RSKD131_2750, RSKD131_3572, RSKD131_3613, RSKD131_4358.
2) 3-Phosphonooxypyruvate <=> O-Phospho-L-serine. O-Phospho-L-serine + 2-Oxoglutarate <=> 3-Phosphonooxypyruvate + L-Glutamate (R04173, EC 2.6.1.52). Catalysed by phosphoserine aminotransferase: RSKD131_2749.
3) O-Phospho-L-serine => L-Serine. O-Phospho-L-serine + H2O <=> L-Serine + Orthophosphate (R00582, EC 3.1.3.3). Catalysed by phosphoserine phosphatase: RSKD131_2748.

Reaction sequence 10
1) Chorismate <=> Prephenate (R01715, EC 5.4.99.5). Catalysed by chorismate mutase: RSKD131_2443.
2) Prephenate => Phenylpyruvate. Prephenate <=> Phenylpyruvate + H2O + CO2 (R01373, EC 4.2.1.51). Catalysed by prephenate dehydratase: RSKD131_2064.
3) Phenylpyruvate => L-Phenylalanine. L-Phenylalanine + 2-Oxoglutarate <=> Phenylpyruvate + L-Glutamate (R00694, EC 2.6.1.1, 2.6.1.57, 2.6.1.9). Catalysed by aspartate aminotransferase: RSKD131_2126, RSKD131_3605; histidinol-phosphate aminotransferase: RSKD131_0286, RSKD131_0607; aromatic-amino-acid transaminase: RSKD131_2257.

Reaction sequence 11
1) Chorismate => Prephenate. Reaction R01715 (RSKD131_2443), as in step 1 of reaction sequence 10.
2) Prephenate => L-Arogenate. Oxaloacetate + L-Arogenate <=> L-Aspartate + Prephenate (R01731, EC 2.6.1.57). Catalysed by aromatic-amino-acid transaminase: RSKD131_2257.
3) L-Arogenate => L-Tyrosine. L-Arogenate + NAD+ <=> L-Tyrosine + CO2 + NADH + H+ (R00732, EC 1.3.1.43). Catalysed by cyclohexadieny/prephenate dehydrogenase: RSKD131_0608.

Reaction sequence 12
1) Oxaloacetate + Acetyl-CoA => Citrate. Citrate + CoA <=> Acetyl-CoA + H2O + Oxaloacetate (R00351, EC 2.3.3.1). Catalysed by citrate synthase: RSKD131_0296.
2) Citrate => Isocitrate. Citrate <=> cis-Aconitate + H2O (R01325, EC 4.2.1.3). Catalysed by aconitate hydratase: RSKD131_0109. Then: Isocitrate <=> cis-Aconitate + H2O (R01900, EC 4.2.1.3). Catalysed by aconitate hydratase: RSKD131_0109. Alternatively: Citrate <=> Isocitrate (R01324, EC 4.2.1.3). Catalysed by aconitate hydratase: RSKD131_0109.
3) Isocitrate => 2-Oxoglutarate. Isocitrate + NADP+ <=> Oxalosuccinate + NADPH + H+ (R01899, EC 1.1.1.42). Catalysed by isocitrate dehydrogenase: RSKD131_1778, RSKD131_2956. Then: Oxalosuccinate <=> 2-Oxoglutarate + CO2 (R00268, EC 1.1.1.42). Catalysed by isocitrate dehydrogenase: RSKD131_1778, RSKD131_2956. Alternatively: Isocitrate + NADP+ <=> 2-Oxoglutarate + CO2 + NADPH + H+ (R00267, EC 1.1.1.42). Catalysed by isocitrate dehydrogenase: RSKD131_1778, RSKD131_2956.

Reaction sequence 13
1) L-Glutamate => L-Glutamyl 5-phosphate. ATP + L-Glutamate <=> ADP + L-Glutamyl 5-phosphate (R00239, EC 2.7.2.11). Catalysed by glutamate 5-kinase: RSKD131_3149.
2) L-Glutamyl 5-phosphate => L-Glutamate 5-semialdehyde. L-Glutamate 5-semialdehyde + Orthophosphate + NADP+ <=> L-Glutamyl 5-phosphate + NADPH + H+ (R03313, EC 1.2.1.41). Catalysed by glutamate-5-semialdehyde dehydrogenase: RSKD131_3150.
3) L-Glutamate 5-semialdehyde => (S)-1-Pyrroline-5-carboxylate. L-Glutamate 5-semialdehyde <=> (S)-1-Pyrroline-5-carboxylate + H2O (R03314). Non-enzymatic.
4) (S)-1-Pyrroline-5-carboxylate => L-Proline. L-Proline + NADP+ <=> (S)-1-Pyrroline-5-carboxylate + NADPH + H+ (R01251, EC 1.5.1.2). Catalysed by pyrroline-5-carboxylate reductase: RSKD131_3527, RSKD131_4438.

Reaction sequence 14
1) Carbamoyl phosphate + L-Ornithine => L-Citrulline. Carbamoyl phosphate + L-Ornithine <=> Orthophosphate + L-Citrulline (R01398, EC 2.1.3.3). Catalysed by ornithine carbamoyltransferase: RSKD131_0312.
2) L-Citrulline + L-Aspartate => N-(L-Arginino)succinate. ATP + L-Citrulline + L-Aspartate <=> AMP + Diphosphate + N-(L-Arginino)succinate (R01954, EC 6.3.4.5). Catalysed by argininosuccinate synthase: RSKD131_2610.
3) N-(L-Arginino)succinate => L-Arginine + Fumarate. N-(L-Arginino)succinate <=> Fumarate + L-Arginine (R01086, EC 4.3.2.1). Catalysed by argininosuccinate lyase: RSKD131_2084, RSKD131_4333.

Reaction sequence 15
1) L-Serine => O-Acetyl-L-serine. L-Serine + Acetyl-CoA <=> O-Acetyl-L-serine + CoA (R00586, EC 2.3.1.30). Catalysed by serine O-acetyltransferase: RSKD131_0798, RSKD131_3235.
2) O-Acetyl-L-serine + Hydrogen sulfide => L-Cysteine. O-Acetyl-L-serine + Hydrogen sulfide <=> L-Cysteine + Acetate (R00897, EC 2.5.1.47). Catalysed by cysteine synthase: RSKD131_0458, RSKD131_2506.

Reaction sequence 16 (genes listed for only part of it)
1) L-Aspartate => 4-Phospho-L-aspartate. Reaction R00480 (RSKD131_0157), as in step 1 of reaction sequence 2.
2) 4-Phospho-L-aspartate => L-Aspartate 4-semialdehyde. Reaction R02291 (RSKD131_2775), as in step 2 of reaction sequence 2.
3) L-Aspartate 4-semialdehyde => L-Homoserine. L-Homoserine + NAD+ <=> L-Aspartate 4-semialdehyde + NADH + H+ (R01773, EC 1.1.1.3). Catalysed by homoserine dehydrogenase: RSKD131_1734. Alternatively: L-Homoserine + NADP+ <=> L-Aspartate 4-semialdehyde + NADPH + H+ (R01775, EC 1.1.1.3). Catalysed by homoserine dehydrogenase: RSKD131_1734.
4) L-Homoserine => O-Succinyl-L-homoserine. Succinyl-CoA + L-Homoserine <=> CoA + O-Succinyl-L-homoserine (R01777, EC 2.3.1.46). Catalysed by homoserine O-succinyltransferase/O-acetyltransferase: RSKD131_1318.
5) O-Succinyl-L-homoserine => L-Cystathionine. Reaction R03260. No gene is listed for this step.
6) From the product of step 3: L-Homoserine => O-Phospho-L-homoserine. Reaction R01771. No gene is listed for this step.
7) O-Phospho-L-homoserine => L-Cystathionine. Reaction R13363. No gene is listed for this step.
8) L-Cystathionine => L-Homocysteine. L-Cystathionine + H2O <=> L-Homocysteine + Ammonia + Pyruvate (R01286, EC 4.4.1.13). Catalysed by cysteine-S-conjugate beta-lyase: RSKD131_4231; cysteine-S-conjugate beta-lyase: RSKD131_2244.
9) L-Homocysteine => L-Methionine. 5-Methyltetrahydrofolate + L-Homocysteine <=> Tetrahydrofolate + L-Methionine (R00946, EC 2.1.1.13). Catalysed by 5-methyltetrahydrofolate--homocysteine methyltransferase: RSKD131_0435, RSKD131_1074, RSKD131_3518, RSKD131_3519.

Reaction sequence 17
1) Chorismate => Prephenate. Reaction R01715 (RSKD131_2443), as in step 1 of reaction sequence 10.
2) Prephenate => 3-(4-Hydroxyphenyl)pyruvate. Prephenate + NAD+ <=> 3-(4-Hydroxyphenyl)pyruvate + CO2 + NADH + H+ (R01728, EC 1.3.1.12). Catalysed by cyclohexadieny/prephenate dehydrogenase: RSKD131_0608.
3) 3-(4-Hydroxyphenyl)pyruvate => L-Tyrosine. L-Tyrosine + 2-Oxoglutarate <=> 3-(4-Hydroxyphenyl)pyruvate + L-Glutamate (R00734, EC 2.6.1.1, 2.6.1.57, 2.6.1.9). Catalysed by aspartate aminotransferase: RSKD131_2126, RSKD131_3605; histidinol-phosphate aminotransferase: RSKD131_0286, RSKD131_0607; aromatic-amino-acid transaminase: RSKD131_2257.

Reaction sequence 18 (genes listed for only part of it)
1) Pyruvate => (R)-2-Methylmalate. Reaction R07399. No gene is listed for this step.
2) (R)-2-Methylmalate => 2-Methylmaleate. (R)-2-Methylmalate <=> 2-Methylmaleate + H2O (R03896, EC 4.2.1.35). Catalysed by 3-isopropylmalate/(R)-2-methylmalate dehydratase large subunit: RSKD131_2235; 3-isopropylmalate/(R)-2-methylmalate dehydratase small subunit: RSKD131_2233.
3) 2-Methylmaleate => D-erythro-3-Methylmalate. 2-Methylmaleate + H2O <=> D-erythro-3-Methylmalate (R03898, EC 4.2.1.35). Catalysed by 3-isopropylmalate/(R)-2-methylmalate dehydratase large subunit: RSKD131_2235; 3-isopropylmalate/(R)-2-methylmalate dehydratase small subunit: RSKD131_2233.
4) D-erythro-3-Methylmalate => 2-Oxobutanoate. 2-Oxobutanoate + CO2 + NADH + H+ <=> D-erythro-3-Methylmalate + NAD+ (R00994, EC 1.1.1.85). Catalysed by 3-isopropylmalate dehydrogenase: RSKD131_2230.

Reaction sequence 19 (genes listed for only part of it)
1) D-Ribulose 5-phosphate + Formaldehyde <=> D-arabino-Hex-3-ulose 6-phosphate. Reaction R05338. No gene is listed for this step.
2) D-arabino-Hex-3-ulose 6-phosphate <=> D-Fructose 6-phosphate. Reaction R05339. No gene is listed for this step.
3) D-Fructose 6-phosphate <=> D-Fructose 1,6-bisphosphate. ATP + D-Fructose 6-phosphate <=> ADP + D-Fructose 1,6-bisphosphate (R00756, EC 2.7.1.11). Catalysed by 6-phosphofructokinase 2: RSKD131_0660.
4) D-Fructose 1,6-bisphosphate <=> D-Glyceraldehyde 3-phosphate. D-Fructose 1,6-bisphosphate <=> Glycerone phosphate + D-Glyceraldehyde 3-phosphate (R01068, EC 4.1.2.13). Catalysed by fructose-bisphosphate aldolase, class II: RSKD131_2682, RSKD131_3445; fructose-bisphosphate aldolase, class I: RSKD131_0803.

Further reactions
- N-Acetyl-L-citrulline => L-Citrulline. N-Acetyl-L-citrulline + H2O <=> Acetate + L-Citrulline (R09107, EC 3.5.1.16). Catalysed by acetylornithine deacetylase: RSKD131_1560.
- L-Threonine => 2-Oxobutanoate. L-Threonine <=> 2-Oxobutanoate + Ammonia (R00996, EC 4.3.1.19). Catalysed by threonine dehydratase: RSKD131_0570, RSKD131_2609.
- L-Methionine => S-Adenosyl-L-methionine. Orthophosphate + Diphosphate + S-Adenosyl-L-methionine <=> ATP + L-Methionine + H2O (R00177, EC 2.5.1.6). Catalysed by S-adenosylmethionine synthetase: RSKD131_3766.
- L-Arginine => L-Ornithine + Urea. L-Arginine + H2O <=> L-Ornithine + Urea (R00551, EC 3.5.3.1). Catalysed by arginase: RSKD131_0943.
- O-Phospho-L-homoserine => L-Threonine. O-Phospho-L-homoserine + H2O <=> L-Threonine + Orthophosphate (R01466, EC 4.2.3.1). Catalysed by threonine synthase: RSKD131_0138.
- L-Arogenate => L-Phenylalanine. L-Arogenate <=> L-Phenylalanine + H2O + CO2 (R00691, EC 4.2.1.51). Catalysed by prephenate dehydratase: RSKD131_2064.
- D-Ribose 5-phosphate => 5-Phospho-alpha-D-ribose 1-diphosphate. ATP + D-Ribose 5-phosphate <=> AMP + 5-Phospho-alpha-D-ribose 1-diphosphate (R01049, EC 2.7.6.1). Catalysed by ribose-phosphate pyrophosphokinase: RSKD131_0623.
- N6-(L-1,3-Dicarboxypropyl)-L-lysine => L-Lysine. N6-(L-1,3-Dicarboxypropyl)-L-lysine + NAD+ + H2O <=> L-Lysine + 2-Oxoglutarate + NADH + H+ (R00715, EC 1.5.1.7). Catalysed by saccharopine dehydrogenase (NAD+, L-lysine forming): RSKD131_2484.
- Pyruvate => Oxaloacetate. ATP + Pyruvate + HCO3- <=> ADP + Orthophosphate + Oxaloacetate (R00344, EC 6.4.1.1). Catalysed by pyruvate carboxylase: RSKD131_0398.
- 3-Methyl-2-oxobutanoic acid => alpha-Isopropylmalate. alpha-Isopropylmalate + CoA <=> Acetyl-CoA + 3-Methyl-2-oxobutanoic acid + H2O (R01213, EC 2.3.3.13). Catalysed by 2-isopropylmalate synthase: RSKD131_0653, RSKD131_1041.
- alpha-Isopropylmalate => (2R,3S)-3-Isopropylmalate. (2R,3S)-3-Isopropylmalate <=> alpha-Isopropylmalate (R10170, EC 4.2.1.33). Catalysed by 3-isopropylmalate/(R)-2-methylmalate dehydratase large subunit: RSKD131_2235; 3-isopropylmalate/(R)-2-methylmalate dehydratase small subunit: RSKD131_2233.
- (2R,3S)-3-Isopropylmalate => 4-Methyl-2-oxopentanoate. (2R,3S)-3-Isopropylmalate + NAD+ <=> 4-Methyl-2-oxopentanoate + CO2 + NADH + H+ (R10052, EC 1.1.1.85). Catalysed by 3-isopropylmalate dehydrogenase: RSKD131_2230.
- L-Aspartate <=> Oxaloacetate. L-Aspartate + 2-Oxoglutarate <=> Oxaloacetate + L-Glutamate (R00355, EC 2.6.1.1). Catalysed by aspartate aminotransferase: RSKD131_2126, RSKD131_3605.
- L-Aspartate => L-Asparagine. ATP + L-Aspartate + L-Glutamine + H2O <=> AMP + Diphosphate + L-Asparagine + L-Glutamate (R00578, EC 6.3.5.4). Catalysed by asparagine synthase (glutamine-hydrolysing): RSKD131_0870.
- L-Glutamate => L-Glutamine. ATP + L-Glutamate + Ammonia <=> ADP + Orthophosphate + L-Glutamine (R00253, EC 6.3.1.2). Catalysed by glutamine synthetase: RSKD131_0641, RSKD131_1485, RSKD131_1704, RSKD131_1706, RSKD131_2965.
- L-Glutamine => L-Glutamate. 2 L-Glutamate + NADP+ <=> L-Glutamine + 2-Oxoglutarate + NADPH + H+ (R00114, EC 1.4.1.13). Catalysed by glutamate synthase (NADPH) large chain: RSKD131_2542; glutamate synthase (NADPH) small chain: RSKD131_2545.
- L-Threonine <=> Glycine. L-Threonine <=> Glycine + Acetaldehyde (R00751, EC 4.1.2.48). Catalysed by threonine aldolase: RSKD131_0624, RSKD131_2832.
- Glycine <=> L-Serine. 5,10-Methylenetetrahydrofolate + Glycine + H2O <=> Tetrahydrofolate + L-Serine (R00945, EC 2.1.2.1). Catalysed by glycine hydroxymethyltransferase: RSKD131_2189.
- L-Serine => Pyruvate. L-Serine <=> Pyruvate + Ammonia (R00220, EC 4.3.1.17, 4.3.1.19). Catalysed by L-serine dehydratase: RSKD131_1690; threonine dehydratase: RSKD131_0570, RSKD131_2609.
- (S)-1-Pyrroline-5-carboxylate => L-Proline. L-Proline + NAD+ <=> (S)-1-Pyrroline-5-carboxylate + NADH + H+ (R01248, EC 1.5.1.2). Catalysed by pyrroline-5-carboxylate reductase: RSKD131_3527, RSKD131_4438.
- O-Phospho-L-serine => L-Cysteine. O-Phospho-L-serine + Hydrogen sulfide <=> L-Cysteine + Orthophosphate (R07274, EC 2.5.1.47). Catalysed by cysteine synthase: RSKD131_0458, RSKD131_2506.
- L-Histidinol => L-Histidine. L-Histidinol + 2 NAD+ + H2O <=> L-Histidine + 2 NADH + 2 H+ (R01158, EC 1.1.1.23). Catalysed by histidinol dehydrogenase: RSKD131_0466, RSKD131_1986.
- L-Leucine <=> 4-Methyl-2-oxopentanoate. L-Leucine + 2-Oxoglutarate <=> 4-Methyl-2-oxopentanoate + L-Glutamate (R01090, EC 2.6.1.42). Catalysed by branched-chain amino acid aminotransferase: RSKD131_0532, RSKD131_2536, RSKD131_2613.

Name of this pathway: Biosynthesis of amino acids - Cereibacter sphaeroides KD131
KEGG pathway rsk01230
Class: Pathway map

Modules complete in this genome
- Valine/isoleucine biosynthesis, pyruvate => valine / 2-oxobutanoate => isoleucine (M00019)
- Serine biosynthesis, glycerate-3P => serine (M00020)
- Cysteine biosynthesis, serine => cysteine (M00021)
- Shikimate pathway, phosphoenolpyruvate + erythrose-4P => chorismate (M00022)
- Tryptophan biosynthesis, chorismate => tryptophan (M00023)
- Phenylalanine biosynthesis, chorismate => phenylpyruvate => phenylalanine (M00024)
- Histidine biosynthesis, PRPP => histidine (M00026)
- Ornithine biosynthesis, glutamate => ornithine (M00028)
- Tyrosine biosynthesis, chorismate => arogenate => tyrosine (M00040)
- Citrate cycle, first carbon oxidation, oxaloacetate => 2-oxoglutarate (M00010)
- Glycolysis, core module involving three-carbon compounds (M00002)
- PRPP biosynthesis, ribose-5P => PRPP (M00005)
- Pentose phosphate pathway, non-oxidative phase, fructose-6P => ribose-5P (M00007)
- Proline biosynthesis, glutamate => proline (M00015)
- Lysine biosynthesis, succinyl-DAP pathway, aspartate => lysine (M00016)
- Isoleucine biosynthesis, threonine => 2-oxobutanoate => isoleucine (M00570)
- Leucine biosynthesis, 2-oxoisovalerate => 2-oxoisocaproate (M00432)
- Arginine biosynthesis, ornithine => arginine (M00844)
